One subsystem of SRR9206254.asm1 (Gibbons-Lab/2021_microbiome_course_data), a genome-scale metabolic model of an organism or community that the file does not name: 15 reactions and 11 genes.
The model file names no subsystems; reactions are grouped by the subsystem or pathway that their identifiers have in BiGG, VMH, KEGG or MetaCyc, so a group may be only a fragment of its pathway.

1. DGTP:pyruvate 2-O-phosphotransferase, cytosol, EC 2.7.1.40
   DGDP + H+ + Phosphoenolpyruvate → DGTP + Pyruvate  (cytosol)
   Genes: k141_434_1
   Rhea 30791, 30792; KEGG R01858; MetaNetX MNXR95613

2. ANTDR
   ATP + Reduced FMN → DATP + FMN C17H19N4O9P + H2O  (cytosol)
   Genes: k141_310_21

3. AP3S
   ADP + ATP + 4 H+ → P1,P3-Bis(5-adenosyl) triphosphate + Diphosphate  (cytosol)
   Genes: k141_590_1

4. TPHAP
   H2O + P1,P3-Bis(5-adenosyl) triphosphate → ADP + AMP + 5 H+  (cytosol)

5. ATAH_1
   Allantoate + H2O ⇌ (-)-Ureidoglycolate + Urea  (cytosol)

6. Deoxyadenosine kinase, EC 2.7.1.145, 2.7.1.74, 2.7.1.76
   ATP + Deoxyadenosine → ADP + DAMP + H+  (cytosol)
   Genes: k141_467_16
   Rhea 23452, 23453; KEGG R02089; MetaNetX MNXR97079

7. Deoxyguanosine kinase, EC 2.7.1.113, 2.7.1.145, 2.7.1.74
   ATP + Deoxyguanosine → ADP + DGMP + H+  (cytosol)
   Genes: k141_139_3 or k141_467_16
   Rhea 19201, 19202; KEGG R01967; MetaNetX MNXR97323

8. GDPDPKE
   ATP + GTP + 6 H+ → AMP + PppGpp  (cytosol)
   Genes: k141_197_5 or k141_409_9

9. GDTPR
   H2O + PppGpp → 8 H+ + Phosphate + Guanosine 3',5'-bis(diphosphate)  (cytosol)
   Genes: k141_409_9

10. PPGPPDPE
   H2O + PppGpp → GTP + 7 H+ + Diphosphate  (cytosol)
   Genes: k141_197_5

11. Ribosylpyrimidine nucleosidase, EC 3.2.2.1, 3.2.2.8
   Guanosine + H2O → Guanine + D-Ribose  (cytosol)
   Genes: k141_652_3
   Rhea 30771, 30772; KEGG R01677; MetaNetX MNXR100392

12. Nucleoside diphosphate kinase  ATPIDP, EC 2.7.4.6
   ATP + IDP ⇌ ADP + ITP  (cytosol)
   Genes: k141_222_2 or k141_421_72 or k141_779_13
   Rhea 30347, 30348; KEGG R00722; MetaNetX MNXR101941

13. R1PI
   2-Deoxy-D-ribose 1-phosphate + 2 H+ ⇌ 2-deoxy-alpha-D-ribose 1-phosphate  (cytosol)

14. RNTR2_2
   Reduced FMN + GTP → DGTP + FMN C17H19N4O9P + H2O  (cytosol)
   Genes: k141_310_21

15. DATP:pyruvate O2-phosphotransferase Purine metabolism EC:2.7.1.40
   DADP + H+ + Phosphoenolpyruvate → DATP + Pyruvate  (cytosol)
   Genes: k141_434_1
   Rhea 30727, 30728; KEGG R01138; MetaNetX MNXR97145

Subsystem: Purine metabolism